One subsystem of AGORA2 Bacillus atrophaeus BACI051 E, a genome-scale metabolic model of Bacillus atrophaeus BACI051 E, version 2.01: 11 reactions and 12 genes.

reaction | equation | compartment | EC | gene rule | PMID
Myo-Inositol 1-Phosphatase | H2O + 1D-myo-inositol 1-phosphate(2-) → myo-inositol + phosphate | cytosol | 3.1.3.25 | BAC51E_RS07585 or BAC51E_RS19175 | -
inositol 2 dehydrogenase | myo-inositol + NAD+ → 2-Inosose + H+ + NADH | cytosol | 1.1.1.18 | WP_003326212.1 or WP_003327655.1 | -
2-Inosose dehydratase | 2-Inosose → D-2,3-Diketo 4-deoxy-epi-inositol + H2O | cytosol | 4.2.1.44 | BAC51E_RS10480 | -
D-2,3-Diketo 4-deoxy-epi-inositol dehydratase | D-2,3-Diketo 4-deoxy-epi-inositol + H2O → 2-deoxy-5-keto-D-gluconic acid + H+ | cytosol | 3.7.1 | BAC51E_RS10475 | -
5-deoxy-glucuronate isomerase (EC 5.3.1.-) | 5-Deoxy glucuronic acid ⇌ 2-deoxy-5-keto-D-gluconic acid | cytosol | 5.3.1.30 | WP_003326207.1 or BAC51E_RS10465 | -
2-Deoxy-5-Keto-D-gluconate kinase | ATP + 2-deoxy-5-keto-D-gluconic acid → ADP + 6-phosphonato-5-dehydro-2-deoxy-D-gluconate(3-) + H+ | cytosol | 2.7.1.92 | BAC51E_RS10470 and (WP_003326207.1 or BAC51E_RS10465) | -
D-2,3-Dikety 4-deoxy-epi-inisitol dehydratase | D-2,3-Diketo 4-deoxy-epi-inositol + H2O → 5-Deoxy glucuronic acid + H+ | cytosol | 3.7.1.22 | BAC51E_RS10475 | -
Myo-Inositol 3-Phosphatase | H2O + 1D-myo-inositol 3-phosphate(2-) → myo-inositol + phosphate | cytosol | 3.1.3.25 | BAC51E_RS07585 or BAC51E_RS19175 | -
Myo-Inositol 4-Phosphatase | H2O + 1D-myo-inositol 4-phosphate(2-) → myo-inositol + phosphate | cytosol | 3.1.3.25 | BAC51E_RS07585 or BAC51E_RS19175 | -
myo-Inositol-hexakisphosphate 6-phosphohydrolase | H2O + myo-inositol hexakisphosphate(12-) ⇌ myo-inositol 1,3,4,5,6-pentakisphosphate(10-) + phosphate | cytosol | - | rsbX or WP_003328145.1 | -
ATP:1-phosphatidyl-1D-myo-inositol-4-phosphate 5-phosphotransferase | ATP + 1-phosphatidyl-1D-myo-inositol 4-phosphate(3-) ⇌ ADP + H+ + phosphatidylinositol 4,5-bisphosphate | cytosol | - | AAHT65_RS08695 | -

Subsystem: Inositol phosphate metabolism